Cardiolipin Biosynthesis CL(a-13:0/i-12:0/a-13:0/i-18:0) (SMP0045287, PW046192)

Organism: Homo sapiens
Category: Metabolite Pathway / Disease

Reactions and transport
1. NADH + Dihydroxyacetone phosphate + Hydrogen Ion => NAD + Glycerol 3-phosphate; catalysed by Glycerol-3-phosphate dehydrogenase [NAD(+)], cytoplasmic (GPD1)
2. Anteisotridecanoyl-CoA + Glycerol 3-phosphate => Coenzyme A + LPA(a-13:0/0:0); catalysed by Glycerol-3-phosphate acyltransferase 1, mitochondrial (GPAM)
3. Isododecanoyl-CoA + LPA(a-13:0/0:0) => Coenzyme A + PA(a-13:0/i-12:0); catalysed by 1-acyl-sn-glycerol-3-phosphate acyltransferase epsilon (AGPAT5)
4. PA(a-13:0/i-12:0) + Cytidine triphosphate => CDP-DG(a-13:0/i-12:0) + Pyrophosphate; catalysed by Phosphatidate cytidylyltransferase 2 (CDS2); EC 2.7.7.41
5. CDP-DG(a-13:0/i-12:0) + Glycerol 3-phosphate => Cytidine monophosphate + PGP(a-13:0/i-12:0); catalysed by CDP-diacylglycerol--glycerol-3-phosphate 3-phosphatidyltransferase, mitochondrial (PGS1); EC 2.7.8.5
6. Water + PGP(a-13:0/i-12:0) => PG(a-13:0/i-12:0) + Phosphate; catalysed by Phosphatidylglycerophosphatase and protein-tyrosine phosphatase 1 (PTPMT1)
7. CDP-DG(a-13:0/i-18:0) + PG(a-13:0/i-12:0) => Cytidine monophosphate + CL(a-13:0/i-12:0/a-13:0/i-18:0); catalysed by Cardiolipin synthase (CRLS1)

Linked pathways
Glycolysis via Dihydroxyacetone phosphate

Proteins
Phosphatidate cytidylyltransferase 2 (CDS2, O95674); Cardiolipin synthase (CRLS1, Q9UJA2); CDP-diacylglycerol--glycerol-3-phosphate 3-phosphatidyltransferase, mitochondrial (PGS1, Q32NB8); Glycerol-3-phosphate acyltransferase 1, mitochondrial (GPAM, Q9HCL2); Glycerol-3-phosphate dehydrogenase [NAD(+)], cytoplasmic (GPD1, P21695); Phosphatidylglycerophosphatase and protein-tyrosine phosphatase 1 (PTPMT1, Q8WUK0); 1-acyl-sn-glycerol-3-phosphate acyltransferase epsilon (AGPAT5, Q9NUQ2)

Metabolites
Anteisotridecanoyl-CoA; CDP-DG(a-13:0/i-12:0); CDP-DG(a-13:0/i-18:0); CL(a-13:0/i-12:0/a-13:0/i-18:0); Coenzyme A; Cytidine monophosphate; Cytidine triphosphate; Dihydroxyacetone phosphate; Glycerol 3-phosphate; Hydrogen Ion; Isododecanoyl-CoA; LPA(a-13:0/0:0); NAD; NADH; PA(a-13:0/i-12:0); PG(a-13:0/i-12:0); PGP(a-13:0/i-12:0); Phosphate; Pyrophosphate; Water

Description
Cardiolipin (CL) is an important component of the inner mitochondrial membrane where it constitutes about 20% of the total lipid composition. It is essential for the optimal function of numerous enzymes that are involved in mitochondrial energy metabolism. (Wikipedia) Cardiolipin biosynthesis occurs mainly in the mitochondria, but there also exists an alternative synthesis route for CDP-diacylglycerol that takes place in the endoplasmic reticulum. This second route may supplement this pathway. All membrane-localized enzymes are coloured dark green in the image. First, dihydroxyacetone phosphate (or glycerone phosphate) from glycolysis is used by the cytosolic enzyme glycerol-3-phosphate dehydrogenase [NAD(+)] to synthesize sn-glycerol 3-phosphate. Second, the mitochondrial outer membrane enzyme glycerol-3-phosphate acyltransferase esterifies an acyl-group to the sn-1 position of sn-glycerol 3-phosphate to form 1-acyl-sn-glycerol 3-phosphate (lysophosphatidic acid or LPA). Third, the enzyme 1-acyl-sn-glycerol-3-phosphate acyltransferase converts LPA into phosphatidic acid (PA or 1,2-diacyl-sn-glycerol 3-phosphate) by esterifying an acyl-group to the sn-2 position of the glycerol backbone. PA is then transferred to the inner mitochondrial membrane to continue cardiolipin synthesis. Fourth, magnesium-dependent phosphatidate cytidylyltransferase catalyzes the conversion of PA into CDP-diacylglycerol. Fifth, CDP-diacylglycerol--glycerol-3-phosphate 3-phosphatidyltransferase synthesizes phosphatidylglycerophosphate (PGP). Sixth, phosphatidylglycerophosphatase and protein-tyrosine phosphatase dephosphorylates PGP to form phosphatidylglycerol (PG). Last, cardiolipin synthase catalyzes the synthesis of cardiolipin by transferring a phosphatidyl group from a second CDP-diacylglycerol to PG. It requires a divalent metal cation cofactor. Newly synthesized cardiolipins undergo remodeling, a process carried out by the enzyme tafazzin. A mutated tafazzin gene disrupts this post-synthetic remodeling and causes Barth syndrome (BTHS), an X-linked human disease (PMID: 16973164). BTHS patients seem to lack acyl specificity and consequently, many potential cardiolipin species can exist (PMID: 16226238).

References
PMID 16678169, PMID 21173190, PMID 22409430, PMID 18238778, PMID 16460752, PMID 24549054, PMID 7772607, PMID 14702039, PMID 17974005